Pentose and glucuronate interconversions in Campylobacter jejuni subsp jejuni LMG 23269
Subsystem of AGORA2 Campylobacter jejuni subsp jejuni LMG 23269, a genome-scale metabolic model of Campylobacter jejuni subsp jejuni LMG 23269, version 2.01. It holds 5 reactions and 6 genes.

reaction | equation | compartment | EC | gene rule | PMID
arabinose-5-phosphate isomerase | D-ribulose 5-phosphate(2-) <-> D-Arabinose 5-phosphate | cytosol | 5.3.1.13 | CJE114_RS04535 | -
2-dehydro-3-deoxygluconokinase | 2-Dehydro-3-deoxy-D-gluconate + ATP -> 2-Dehydro-3-deoxy-D-gluconate 6-phosphate + ADP + proton | cytosol | 2.7.1.178, 2.7.1.45 | CJE114_RS06075 | -
D ribose aldose ketose isomerase | D-ribose <-> D-ribulose | cytosol | - | CJE114_RS07700 | -
L-ribulose-5-phosphate 3-epimerase | L-Ribulose 5-phosphate <-> L-Xylulose 5-phosphate | cytosol | 5.1.3.22, 5.-.-.- | 889244.3.66_38.peg | -
xylose isomerase | aldehydo-D-xylose <-> D-xylulose | cytosol | 5.3.1.5 | CJE114_RS01055 or WP_002874121.1 | -

Genes: CJE114_RS04535, CJE114_RS06075, CJE114_RS07700, 889244.3.66_38.peg, CJE114_RS01055, WP_002874121.1